lista-GEM (LabFisUFV/lista-GEM): Glyoxylate and dicarboxylate metabolism
Organism: an organism or community that the file does not name
27 reactions and 28 genes.
The model file names no subsystems; reactions are grouped by the subsystem or pathway that their identifiers have in BiGG, VMH, KEGG or MetaCyc, so a group may be only a fragment of its pathway.

1. acetyl-CoA C-acetyltransferase (r_0103), EC 2.3.1.9
   2 acetyl-CoA -> acetoacetyl-CoA + CoA  (cytoplasm)
   Genes: ODQ70042.1 or ODQ73140.1 or ODQ74452.1 or ODQ76795.1
   Note: Included by getModelFromHomology

2. catalase (r_0255), EC 1.11.1.6
   2 hydrogen peroxide -> 2 H2O + oxygen  (cytoplasm)
   Genes: ODQ71374.1 or ODQ72377.1 or ODQ73170.1
   Note: Included by getModelFromHomology

3. catalase (r_0256), EC 1.11.1.6
   2 hydrogen peroxide -> 2 H2O + oxygen  (peroxisome)
   Genes: ODQ71374.1 or ODQ72377.1 or ODQ73170.1 or ODQ73170.1
   Note: Included by getModelFromHomology

4. citrate to cis-aconitate(3-), cytoplasmic (r_0303), EC 4.2.1.3
   citrate <-> cis-aconitate + H2O  (cytoplasm)
   Genes: ODQ71902.1 or ODQ72528.1 or ODQ71902.1 or ODQ72528.1
   Note: Included by getModelFromHomology

5. cis-aconitate(3-) to isocitrate (r_2305), EC 4.2.1.3
   cis-aconitate + H2O <-> isocitrate  (cytoplasm)
   Genes: ODQ71902.1 or ODQ72528.1 or ODQ71902.1 or ODQ72528.1
   Note: Included by getModelFromHomology

6. isocitrate lyase (r_0662), EC 4.1.3.1, 4.1.3.30
   isocitrate -> glyoxylate + succinate  (cytoplasm)
   Genes: ODQ70139.1 or ODQ71547.1 or ODQ70139.1 or ODQ71547.1
   Note: Included by getModelFromHomology

7. alanine glyoxylate aminotransferase (r_0156), EC 2.6.1.44
   glyoxylate + L-alanine -> L-glycine + pyruvate  (cytoplasm)
   Genes: ODQ70843.1
   Note: Included by getModelFromHomology

8. glycine hydroxymethyltransferase (r_0502), EC 2.1.2.1
   L-serine + THF <-> 5,10-methylenetetrahydrofolate + H2O + L-glycine  (cytoplasm)
   Genes: ODQ74139.1
   Note: Included by getModelFromHomology

9. malate synthase (r_0716), EC 2.3.3.9
   acetyl-CoA + glyoxylate + H2O -> (S)-malate + CoA + H+  (cytoplasm)
   Genes: ODQ71705.1
   Note: Included by getModelFromHomology

10. malate dehydrogenase, cytoplasmic (r_0714), EC 1.1.1.37
   (S)-malate + NAD <-> H+ + NADH + oxaloacetate  (cytoplasm)
   Genes: ODQ71211.1 or ODQ72602.1
   Note: Included by getModelFromHomology

11. formate dehydrogenase (r_0445), EC 1.2.1.2
   formate + NAD -> CO2 + NADH  (cytoplasm)
   Genes: ODQ72628.1
   Note: Included by getModelFromHomology

12. glutamine synthetase (r_0476), EC 6.3.1.2
   ammonium + ATP + L-glutamate -> ADP + H+ + L-glutamine + phosphate  (cytoplasm)
   Genes: ODQ74363.1
   Note: Included by getModelFromHomology

13. glycine hydroxymethyltransferase (r_0503), EC 2.1.2.1
   L-serine + THF <-> 5,10-methylenetetrahydrofolate + H2O + L-glycine  (mitochondrion)
   Genes: ODQ74139.1
   Note: Included by getModelFromHomology

14. malate dehydrogenase (r_0713), EC 1.1.1.37
   (S)-malate + NAD <-> H+ + NADH + oxaloacetate  (mitochondrion)
   Genes: ODQ71211.1 or ODQ72602.1
   Note: Included by getModelFromHomology

15. 2-methylcitrate synthase (r_0028), EC 2.3.3.1
   H2O + oxaloacetate + propionyl-CoA -> 2-methylcitrate + CoA + H+  (mitochondrion)
   Genes: ODQ74140.1 or ODQ76391.1
   Note: Included by getModelFromHomology

16. citrate synthase (r_0300), EC 2.3.3.1
   acetyl-CoA + H2O + oxaloacetate -> citrate + CoA + H+  (mitochondrion)
   Genes: ODQ74140.1 or ODQ76391.1
   Note: Included by getModelFromHomology

17. citrate to cis-aconitate(3-) (r_0302), EC 4.2.1.3
   citrate <-> cis-aconitate + H2O  (mitochondrion)
   Genes: ODQ71902.1 or ODQ72528.1 or ODQ71902.1 or ODQ72528.1
   Note: Included by getModelFromHomology

18. cis-aconitate(3-) to isocitrate (r_0280), EC 4.2.1.3
   cis-aconitate + H2O <-> isocitrate  (mitochondrion)
   Genes: ODQ71902.1 or ODQ72528.1 or ODQ71902.1 or ODQ72528.1
   Note: Included by getModelFromHomology

19. malate synthase (r_0717), EC 2.3.3.9
   acetyl-CoA + glyoxylate + H2O -> (S)-malate + CoA + H+  (peroxisome)
   Genes: ODQ71705.1
   Note: Included by getModelFromHomology

20. malate dehydrogenase, peroxisomal (r_0715), EC 1.1.1.37
   (S)-malate + NAD <-> H+ + NADH + oxaloacetate  (peroxisome)
   Genes: ODQ71211.1 or ODQ72602.1
   Note: Included by getModelFromHomology

21. citrate synthase, peroxisomal (r_0301), EC 2.3.3.16
   acetyl-CoA + H2O + oxaloacetate -> citrate + CoA + H+  (peroxisome)
   Genes: ODQ75459.1
   Note: Included by getModelFromHomology

22. methylisocitrate lyase (r_0734), EC 4.1.3.30
   (2S,3R)-3-hydroxybutane-1,2,3-tricarboxylic acid -> pyruvate + succinate  (mitochondrion)
   Genes: ODQ70139.1 or ODQ71547.1 or ODQ70139.1 or ODQ71547.1
   Note: Included by getModelFromHomology

23. pyruvate dehydrogenase (r_0961), EC 1.2.4.1, 1.8.1.4, 2.3.1.12
   CoA + NAD + pyruvate -> acetyl-CoA + CO2 + NADH  (mitochondrion)
   Genes: ODQ70549.1 and ODQ74985.1 and ODQ76554.1 and ODQ71639.1 and ODQ75009.1
   Note: Included by getModelFromHomology

24. acetyl-CoA C-acetyltransferase (r_0104), EC 2.3.1.9
   2 acetyl-CoA -> acetoacetyl-CoA + CoA  (mitochondrion)
   Genes: ODQ70042.1 or ODQ73140.1 or ODQ74452.1 or ODQ76795.1
   Note: Included by getModelFromHomology

25. glycine-cleavage complex (lipoamide) (r_0505), EC 1.2.4.2, 1.4.4.2, 1.8.1.4, 2.1.2.10, 2.3.1.61
   dihydrolipoamide + NAD -> H+ + lipoamide + NADH  (mitochondrion)
   Genes: (ODQ72966.1 and ODQ76554.1 and ODQ74141.1) or (ODQ72966.1 and ODQ76554.1 and ODQ74141.1) or ODQ74141.1
   Note: Included by getModelFromHomology

26. oxoglutarate dehydrogenase (lipoamide) (r_0832), EC 1.2.4.2, 1.8.1.4, 2.3.1.61
   2-oxoglutarate + H+ + lipoamide -> CO2 + S(8)-succinyldihydrolipoamide  (mitochondrion)
   Genes: ODQ72966.1 and ODQ76554.1 and ODQ74141.1
   Note: Included by getModelFromHomology

27. oxoglutarate dehydrogenase (dihydrolipoamide S-succinyltransferase) (r_0831), EC 1.2.4.2, 1.8.1.4, 2.3.1.61
   CoA + S(8)-succinyldihydrolipoamide -> dihydrolipoamide + succinyl-CoA  (mitochondrion)
   Genes: ODQ72966.1 and ODQ76554.1 and ODQ74141.1
   Note: Included by getModelFromHomology